One subsystem of output_pathwaytools_IAI1 (PaulineGHG/aucomana), a genome-scale metabolic model of an organism or community that the file does not name: 4 reactions and 2 genes.

1. bifunctional folylpolyglutamate synthase and dihydrofolate synthase
   ATP + a tetrahydrofolate + L-glutamate => a tetrahydrofolate + ADP + phosphate  (cytosol)
   Genes: ECIAI1_2392

2. serine hydroxymethyltransferase
   L-serine + a tetrahydrofolate <=> a 5,10-methylenetetrahydrofolate + glycine + H2O  (cytosol)
   Genes: ECIAI1_2604

3. bifunctional folylpolyglutamate synthase and dihydrofolate synthase
   a 5,10-methylenetetrahydrofolate + L-glutamate + ATP => a 5,10-methylenetetrahydrofolate + ADP + phosphate  (cytosol)
   Genes: ECIAI1_2392

4. bifunctional folylpolyglutamate synthase and dihydrofolate synthase
   an N10-formyltetrahydrofolate + L-glutamate + ATP => an N10-formyltetrahydrofolate + ADP + phosphate  (cytosol)
   Genes: ECIAI1_2392

Subsystem: folate polyglutamylation